Pathway: Ribosome - Sporosarcina sp. P37
KEGG pathway spop03010
Organism: Sporosarcina sp. P37 (Prokaryotes > Bacteria > Bacilli > Sporosarcina)
Projected from a reference pathway through KEGG orthologs, so not all of it need apply to this organism.
Class: Genetic Information Processing > Translation

Genes:
  SporoP37_15395: 30S ribosomal protein S1 [K02945]
  SporoP37_14740: 30S ribosomal protein S2 [K02967]
  SporoP37_08310: 30S ribosomal protein S3 [K02982]
  SporoP37_03100: 30S ribosomal protein S4 [K02986]
  SporoP37_08255: 30S ribosomal protein S5 [K02988]
  SporoP37_09525: 30S ribosomal protein S6 [K02990]
  SporoP37_08365: 30S ribosomal protein S7 [K02992]
  SporoP37_08270: 30S ribosomal protein S8 [K02994]
  SporoP37_08175: 30S ribosomal protein S9 [K02996]
  SporoP37_08345: 30S ribosomal protein S10 [K02946]
  SporoP37_08215: 30S ribosomal protein S11 [K02948]
  SporoP37_08370: 30S ribosomal protein S12 [K02950]
  SporoP37_08220: 30S ribosomal protein S13 [K02952]
  rpsN (SporoP37_08275): 30S ribosomal protein S14 [K02954]
  SporoP37_14835: 30S ribosomal protein S15 [K02956]
  SporoP37_14475: 30S ribosomal protein S16 [K02959]
  SporoP37_08295: 30S ribosomal protein S17 [K02961]
  SporoP37_09515: 30S ribosomal protein S18 [K02963]
  SporoP37_08320: 30S ribosomal protein S19 [K02965]
  SporoP37_16285: 30S ribosomal protein S20 [K02968]
  SporoP37_16350: 30S ribosomal protein S21 [K02970]
  SporoP37_08400: 50S ribosomal protein L1 [K02863]
  SporoP37_08325: 50S ribosomal protein L2 [K02886]
  SporoP37_08340: 50S ribosomal protein L3 [K02906]
  SporoP37_08335: 50S ribosomal protein L4 [K02926]
  SporoP37_08280: 50S ribosomal protein L5 [K02931]
  SporoP37_08265: 50S ribosomal protein L6 [K02933]
  SporoP37_08390: 50S ribosomal protein L7/L12 [K02935]
  SporoP37_09500: 50S ribosomal protein L9 [K02939]
  SporoP37_08395: 50S ribosomal protein L10 [K02864]
  SporoP37_08405: 50S ribosomal protein L11 [K02867]
  SporoP37_08180: 50S ribosomal protein L13 [K02871]
  SporoP37_08290: 50S ribosomal protein L14 [K02874]
  SporoP37_08245: 50S ribosomal protein L15 [K02876]
  SporoP37_08305: 50S ribosomal protein L16 [K02878]
  SporoP37_08205: 50S ribosomal protein L17 [K02879]
  SporoP37_08260: 50S ribosomal protein L18 [K02881]
  SporoP37_14495: 50S ribosomal protein L19 [K02884]
  SporoP37_02835: 50S ribosomal protein L20 [K02887]
  SporoP37_01805: 50S ribosomal protein L21 [K02888]
  SporoP37_08315: 50S ribosomal protein L22 [K02890]
  SporoP37_08330: 50S ribosomal protein L23 [K02892]
  SporoP37_08285: 50S ribosomal protein L24 [K02895]
  SporoP37_09990: 50S ribosomal protein L25/general stress protein Ctc [K02897]
  SporoP37_01795: 50S ribosomal protein L27 [K02899]
  SporoP37_14405: 50S ribosomal protein L28 [K02902]
  SporoP37_08300: 50S ribosomal protein L29 [K02904]
  SporoP37_08250: 50S ribosomal protein L30 [K02907]
  SporoP37_11830: 50S ribosomal protein L31 [K02909]
  SporoP37_14115: 50S ribosomal protein L32 [K02911]
  SporoP37_00130: 50S ribosomal protein L33 [K02913]
  SporoP37_08420: 50S ribosomal protein L33 [K02913]
  SporoP37_09605: 50S ribosomal protein L34 [K02914]
  SporoP37_02840: 50S ribosomal protein L35 [K02916]
  SporoP37_08225: 50S ribosomal protein L36 [K02919]
  SporoP37_10140: 16S ribosomal RNA [K01977]
  SporoP37_07465: 16S ribosomal RNA [K01977]
  SporoP37_09765: 16S ribosomal RNA [K01977]
  SporoP37_04345: 16S ribosomal RNA [K01977]
  SporoP37_05715: 16S ribosomal RNA [K01977]
  SporoP37_09645: 16S ribosomal RNA [K01977]
  SporoP37_06540: 16S ribosomal RNA [K01977]
  rrf (SporoP37_04325): 5S ribosomal RNA [K01985]
  rrf (SporoP37_05695): 5S ribosomal RNA [K01985]
  rrf (SporoP37_10150): 5S ribosomal RNA [K01985]
  rrf (SporoP37_06530): 5S ribosomal RNA [K01985]
